Aromatic Compounds Degradation, B Ketoadipate pathway in Acidaminococcus fermentans DSM 20731
Subsystem of Acidaminococcus fermentans DSM 20731 (complicatedZ/CGP), a genome-scale metabolic model of Acidaminococcus fermentans DSM 20731. It holds 6 reactions and 12 genes.
The model file names no subsystems; reactions are grouped by the subsystem or pathway that their identifiers have in BiGG, VMH, KEGG or MetaCyc, so a group may be only a fragment of its pathway.

1. benzoate 1,2-dioxygenase (BZ12DOX), EC 1.14.12.10
   benzoate + H+ + NADH + O2 -> cis-1,2-dihydroxycyclohexa-3,5-diene-1-carboxylate + NAD+  (cytosol)
   Genes: DJ41_RS21360 or DJ41_RS18700 or DJ41_RS21365 or DJ41_RS18695 or DJ41_RS17940
   MetaNetX MNXR986

2. 1,2-dihydrodihydroxybenzoate dehydrogenase (BZDIOLDH), EC 1.3.1.25
   cis-1,2-dihydroxycyclohexa-3,5-diene-1-carboxylate + NAD+ -> Catechol + CO2 + H+ + NADH  (cytosol)
   Genes: DJ41_RS21350
   MetaNetX MNXR989

3. catechol 1,2-dioxygenase (CATDOX), EC 1.13.11.1
   Catechol + O2 -> cis,cis-Muconate + H+  (cytosol)
   Genes: DJ41_RS18005
   MetaNetX MNXR1048

4. 3-Dehydroshikimate hydro-lyase (DHSKDH), EC 4.2.1.118
   3-Dehydroshikimate -> Protocatechuate + H2O  (cytosol)
   Genes: DJ41_RS17840
   MetaNetX MNXR68718

5. 3-oxoadipate enol-lactone hydrolase (OXOAEL), EC 3.1.1.24
   5-Oxo-4,5-dihydrofuran-2-acetate + H2O -> 3-Oxoadipate + H+  (cytosol)
   Genes: DJ41_RS17985 or DJ41_RS17810
   MetaNetX MNXR4008

6. 3-oxoadipate CoA-transferase (3OADPCOAT), EC 2.8.3.6
   3-Oxoadipate + Succinyl-CoA -> 3-Oxoadipyl-CoA + Succinate  (cytosol)
   Genes: BN2154_RS13605 or BN2154_RS14635